Central Metabolism in Bradyrhizobium japonicum
Subsystem of Bradyrhizobium japonicum_GCF_001887695.1 (jmcamza/biotech-strains-gems), a genome-scale metabolic model of Bradyrhizobium japonicum. It holds 6 reactions and 12 genes.
The model file names no subsystems; reactions are grouped by the subsystem or pathway that their identifiers have in BiGG, VMH, KEGG or MetaCyc, so a group may be only a fragment of its pathway.

1. Glycerol-3-phosphate dehydrogenase (FAD) (G3PD), EC 1.1.99.5
   FAD + Glycerol 3-phosphate → Dihydroxyacetone phosphate + FADH2  (cytosol)
   Genes: WP_071916211.1

2. Gamma-hydroxybutyrate dehydrogenase (NADPH) (GHBDHy), EC 1.1.1.-, 1.1.1.
   H+ + NADPH + Succinic semialdehyde ⇌ Gamma-hydroxybutyrate + NADP+  (cytosol)
   Genes: WP_071915421.1

3. Inositol 2-dehydrogenase (INS2D), EC 1.1.1.18
   Myo-Inositol + NAD+ → H+ + NADH + 2-Inosose  (cytosol)
   Genes: WP_071912093.1 or WP_071915381.1 or WP_071915908.1

4. 3-oxoacid CoA-transferase (Succinyl-CoA: acetoacetate) (OCOAT1), EC 2.8.3.5
   Acetoacetate + Succinyl-CoA → Acetoacetyl-CoA + Succinate  (cytosol)
   Genes: QIH94_RS07500 or QIH94_RS07495 or WP_071910098.1 or (QIH94_RS07500 and QIH94_RS07495)

5. Pyruvate,phosphate dikinase. (PPDK), EC 2.7.9.1
   ATP + Phosphate + Pyruvate → AMP + H+ + Phosphoenolpyruvate + Diphosphate  (cytosol)
   Genes: WP_071916129.1

6. Ribulose-bisphosphate carboxylase (RBPC), EC 4.1.1.39
   CO2 + H2O + D-Ribulose 1,5-bisphosphate → 2 3-Phospho-D-glycerate + 2 H+  (cytosol)
   Genes: WP_071915405.1 or (WP_063984961.1 and WP_071916086.1)